One subsystem of JX_bin_31_pep (JianfengLiu1/Biohydrogen_GEMs_iMeta), a genome-scale metabolic model of an organism or community that the file does not name: 23 reactions.
The model file names no subsystems; reactions are grouped by the subsystem or pathway that their identifiers have in BiGG, VMH, KEGG or MetaCyc, so a group may be only a fragment of its pathway.

1. Adenine transport via diffusion (extracellular to periplasm)
   Adenine [extracellular space] <=> Adenine [periplasm]

2. D-alanyl-D-alanine (DalaDala) transport via diffusion (extracellular to periplasm)
   D-Alanyl-D-alanine [extracellular space] <=> D-Alanyl-D-alanine [periplasm]

3. GlcNAc-anhMurNAc transport via diffusion (extracellular to periplasm)
   N-Acetyl-D-glucosamine(anhydrous)N-Acetylmuramic acid [extracellular space] <=> N-Acetyl-D-glucosamine(anhydrous)N-Acetylmuramic acid [periplasm]

4. CO2 transport via diffusion (extracellular to periplasm)
   CO2 [extracellular space] <=> CO2 [periplasm]
   Genes: none (spontaneous)

5. Copper (Cu+2) transport via diffusion (extracellular to periplasm)
   Copper [extracellular space] <=> Copper [periplasm]

6. D-fructose transport via diffusion (extracellular to periplasm)
   D-Fructose [extracellular space] <=> D-Fructose [periplasm]

7. L-glutamine transport via diffusion (extracellular to periplasm)
   L-Glutamine [extracellular space] <=> L-Glutamine [periplasm]

8. H2O transport via diffusion (extracellular to periplasm)
   H2O [extracellular space] <=> H2O [periplasm]
   Genes: none (spontaneous)

9. Hydrogen transport via diffusion (extracellular to periplasm)
   Hydrogen [extracellular space] <=> Hydrogen [periplasm]

10. L-isoleucine transport via diffusion (extracellular to periplasm)
   L-Isoleucine [extracellular space] <=> L-Isoleucine [periplasm]

11. L-alanyl-L-glutamate transport via diffusion (extracellular to periplasm)
   L-alanine-L-glutamate [extracellular space] <=> L-alanine-L-glutamate [periplasm]

12. Methanol transport via diffusion (extracellular to periplasm)
   Methanol [extracellular space] <=> Methanol [periplasm]
   Genes: none (spontaneous)

13. Magnesium (Mg+2) transport via diffusion (extracellular to periplasm)
   Magnesium [extracellular space] <=> Magnesium [periplasm]

14. Ammonia transport via diffusion (extracellular to periplasm)
   Ammonium [extracellular space] <=> Ammonium [periplasm]
   Genes: none (spontaneous)

15. Nitrite transport via diffusion (extracellular to periplasm)
   Nitrite [extracellular space] <=> Nitrite [periplasm]

16. Oxygen transport via diffusion (extracellular to periplasm)
   O2 [extracellular space] <=> O2 [periplasm]
   Genes: none (spontaneous)

17. Propionate transport via diffusion
   Propionate (n-C3:0) [extracellular space] <=> Propionate (n-C3:0) [periplasm]

18. L-Prolinylglycine transport via diffusion (extracellular to periplasm)
   L-Prolinylglycine [extracellular space] <=> L-Prolinylglycine [periplasm]

19. L-proline transport via diffusion (extracellular to periplasm)
   L-Proline [extracellular space] <=> L-Proline [periplasm]

20. Putrescine transport via diffusion (extracellular to periplasm)
   Putrescine [extracellular space] <=> Putrescine [periplasm]

21. Sulfite transport via diffusion (extracellular to periplasm)
   Sulfite [extracellular space] <=> Sulfite [periplasm]

22. L-threonine transport via diffusion (extracellular to periplasm)
   L-Threonine [extracellular space] <=> L-Threonine [periplasm]

23. L-valine transport via diffusion (extracellular to periplasm)
   L-Valine [extracellular space] <=> L-Valine [periplasm]

Subsystem: Transport, Outer Membrane Porin